One subsystem of iML1515 with pDNA synthesis and sink reactions. (Gotsmy/FBA-Hyb), a genome-scale metabolic model of Escherichia coli str. K-12 substr. MG1655: 14 reactions and 27 genes.
The model file names no subsystems; reactions are grouped by the subsystem or pathway that their identifiers have in BiGG, VMH, KEGG or MetaCyc, so a group may be only a fragment of its pathway.

- ATP + GTP + H2O + Sulfate => Adenosine 5'-phosphosulfate + GDP + Phosphate + Diphosphate in the cytosol. Sulfate adenyltransferase (EC 2.7.7.4), encoded by cysD and cysN.
- Adenosine 5'-phosphosulfate + ATP => ADP + H+ + 3'-Phosphoadenylyl sulfate in the cytosol. Adenylyl-sulfate kinase (EC 2.7.1.25), encoded by cysC.
- 3'-Phosphoadenylyl sulfate + Reduced thioredoxin => 2 H+ + Adenosine 3',5'-bisphosphate + Sulfite + Oxidized thioredoxin in the cytosol. Phosphoadenylyl-sulfate reductase (thioredoxin) (EC 1.8.4.8), encoded by (trxC and cysH) or (trxA and cysH).
- H2O + Adenosine 3',5'-bisphosphate => AMP + Phosphate in the cytosol. 3',5'-bisphosphate nucleotidase (EC 3.1.3.7, 3.1.3.97), encoded by cysQ.
- 5 H+ + 3 Nicotinamide adenine dinucleotide phosphate - reduced + Sulfite => 3 H2O + Hydrogen sulfide + 3 Nicotinamide adenine dinucleotide phosphate in the cytosol. Sulfite reductase (NADPH2) (EC 1.8.1.2), encoded by cysJ and cysI.
- O-Acetyl-L-serine + Hydrogen sulfide => Acetate + L-Cysteine + H+ in the cytosol. Cysteine synthase (EC 2.5.1.47, 2.5.1.65), encoded by cysM or cysK.
- L-Cysteine + H2O => Hydrogen sulfide + Ammonium + Pyruvate in the cytosol. Cysteine Desulfhydrase (EC 4.4.1.28, 4.4.1.8, 4.4.1.1), encoded by metC or tnaA.
- 2-Oxoglutarate + L-Cysteine => L-Glutamate + Mercaptopyruvate in the cytosol. Cysteine transaminase (EC 2.6.1.3, 2.6.1.1), encoded by aspC.
- Hydrogen cyanide + Mercaptopyruvate => H+ + Pyruvate + Thiocyanate in the cytosol. 3-mercaptopyruvate sulfurtransferase (EC 2.8.1.2), encoded by sseA.
- Glutaredoxin (reduced) + 3'-Phosphoadenylyl sulfate => Glutaredoxin (oxidized) + 2 H+ + Adenosine 3',5'-bisphosphate + Sulfite in the cytosol. Phosphoadenylyl-sulfate reductase (glutaredoxin) (EC 1.8.4.8), encoded by (grxC and cysH) or (grxA and cysH) or (grxB and cysH) or (grxD and cysH).
- Acetyl-CoA + L-Serine <=> O-Acetyl-L-serine + Coenzyme A in the cytosol. Serine O-acetyltransferase (EC 2.3.1.30), encoded by cysE.
- Cys Gly + H2O => L-Cysteine + Glycine in the cytosol. Alanyl aminopeptidase (cys-gly) (EC 3.4.11.2, 3.4.13.18, 3.4.11.23, 3.4.11.1, 3.4.13.-), encoded by pepN or pepA or pepB or pepD.
- 3-Sulfino-L-alanine + 2 H+ => L-Alanine + Sulfur dioxide in the cytosol. L-cysteine sulfinic acid desulfurase (EC 4.1.1.12, 4.4.1.1), encoded by csdA or sufS.
- D-Cysteine + H2O => Hydrogen sulfide + Ammonium + Pyruvate in the cytosol. D-cysteine desulfhydrase (EC 4.4.1.15), encoded by dcyD.

Subsystem: Cysteine Metabolism